beta-Alanine metabolism in Caulobacter crescentus (strain NA1000 / CB15N)
Subsystem of Path2Models BMID000000141270, a genome-scale metabolic model of Caulobacter crescentus (strain NA1000 / CB15N). It holds 13 reactions and 28 genes.
The model assigns no subsystems; reactions are grouped by the KEGG pathway of their KEGG reaction, so a group may be only a fragment of its pathway. Arrows are two-way because the pipeline did not curate directions.

reaction | equation | compartment | EC | gene rule | PMID
MNXR55842_i: Propanoyl-CoA:(acceptor) 2,3-oxidoreductase | H(+) + propionyl-CoA(4-) + FAD ⇌ H(+) + FADH2 + acryloyl-CoA(4-) | intracellular | 1.3.8.7, 1.3.99.3 | CCNA_02413 | -
MNXR4458_i: 3-Hydroxypropionyl-CoA hydro-lyase | H2O + acryloyl-CoA(4-) ⇌ 3-hydroxypropanoyl-CoA(4-) | intracellular | 4.2.1.116, 4.2.1.17 | CCNA_00074 or CCNA_00358 or CCNA_01414 or CCNA_01794 or CCNA_01891 or MetaCyc_CCNA_00006_MONOMER or MetaCyc_CCNA_00074_MONOMER or MetaCyc_CCNA_00996_MONOMER or MetaCyc_CCNA_01927_MONOMER or MetaCyc_CCNA_03293_MONOMER | -
MNXR160_i: R03158 | H(+) + CoA + 3-hydroxypropanoate ⇌ 3-hydroxypropanoyl-CoA(4-) + H2O | intracellular | 3.1.2.4 | MetaCyc_CCNA_01414_MONOMER | -
MNXR4088_i: (R)-Pantoate:beta-alanine ligase (AMP-forming) | H(+) + diphosphate(3-) + AMP + (R)-pantothenate ⇌ beta-alanine zwitterion + ATP + (R)-pantoate | intracellular | 6.3.2.1 | CCNA_02247 or MetaCyc_CCNA_02247_MONOMER | -
MNXR738_i: L-Alanine:3-oxopropanoate aminotransferase | 3-oxopropanoate + L-alanine zwitterion ⇌ beta-alanine zwitterion + pyruvate | intracellular | 2.6.1.18 | CCNA_03245 or MetaCyc_CCNA_03245_MONOMER | -
MNXR855_i: L-aspartate 1-carboxy-lyase (beta-alanine-forming) | H(+) + L-aspartate(1-) ⇌ CO(2) + beta-alanine zwitterion | intracellular | 4.1.1.11, 4.1.1.15 | panD or MetaCyc_CCNA_02380_MONOMER | -
MNXR938_i: 3-aminopropanal:NAD+ oxidoreductase | H2O + 3-ammoniopropanal + NAD(+) ⇌ 2 H(+) + NADH(2-) + beta-alanine zwitterion | intracellular | 1.2.1.-, 1.2.1.19, 1.2.1.3, 1.2.1.5, 1.2.1.8 | CCNA_00424 or xylA or CCNA_01274 or CCNA_03695 | -
MNXR32735_i: beta-alanine:2-oxoglutarate aminotransferase | 3-oxopropanoate + L-glutamate ⇌ beta-alanine zwitterion + 2-oxoglutarate | intracellular | 2.6.1.19, 2.6.1.55 | CCNA_03245 or MetaCyc_CCNA_03233_MONOMER | -
MNXR337_i: 4-aminobutanal:NAD+ 1-oxidoreductase | H2O + 4-ammoniobutanal + NAD(+) ⇌ 2 H(+) + NADH(2-) + 4-aminobutanoate | intracellular | 1.2.1.-, 1.2.1.19, 1.2.1.3 | CCNA_00424 or xylA or CCNA_01274 or CCNA_03695 or MetaCyc_CCNA_03278_MONOMER | -
MNXR3607_i: 3-Oxopropanoate:NAD+ oxidoreductase (decarboxylating, CoA-acetylating) | CoA + 3-oxopropanoate + NAD(+) ⇌ NADH(2-) + CO(2) + acetyl-CoA(4-) | intracellular | 1.2.1.-, 1.2.1.18, 1.2.1.27 | iolA or CCNA_02357 | -
MNXR5704_i: 3-Oxopropanoate:NADP+ oxidoreductase (decarboxylating, CoA-acetylating) | CO(2) + acetyl-CoA(4-) + NADPH ⇌ CoA + 3-oxopropanoate + NADP(+) | intracellular | 1.2.1.-, 1.2.1.18 | iolA or CCNA_02357 or MetaCyc_CCNA_02357_MONOMER | -
MNXR161_i: 3-hydroxypropanoate:NAD+ oxidoreductase | H(+) + NADH(2-) + 3-oxopropanoate ⇌ NAD(+) + 3-hydroxypropanoate | intracellular | 1.1.1.59 | - | -
MNXR5799_i: 3-Oxopropanoate:NADP+ oxidoreductase | H2O + 3-oxopropanoate + NADP(+) ⇌ 2 H(+) + malonate(2-) + NADPH | intracellular | 1.2.1.15 | MetaCyc_CCNA_01360_MONOMER | -

Genes: CCNA_00424, xylA, CCNA_01274, CCNA_03695, MetaCyc_CCNA_03278_MONOMER, CCNA_02413, CCNA_00074, CCNA_00358, CCNA_01414, CCNA_01794, CCNA_01891, MetaCyc_CCNA_00006_MONOMER, MetaCyc_CCNA_00074_MONOMER, MetaCyc_CCNA_00996_MONOMER, MetaCyc_CCNA_01927_MONOMER, MetaCyc_CCNA_03293_MONOMER, iolA, CCNA_02357, MetaCyc_CCNA_02357_MONOMER, CCNA_03245, MetaCyc_CCNA_03245_MONOMER, CCNA_02247, MetaCyc_CCNA_02247_MONOMER, panD, MetaCyc_CCNA_02380_MONOMER, MetaCyc_CCNA_03233_MONOMER, MetaCyc_CCNA_01360_MONOMER, MetaCyc_CCNA_01414_MONOMER